Benzoate degradation in Escherichia coli DEC12B
Subsystem of AGORA2 Escherichia coli DEC12B, a genome-scale metabolic model of Escherichia coli DEC12B, version 2.01. It holds 3 reactions and 2 genes.

reaction | equation | compartment | EC | gene rule | PMID
3-oxoadipyl-CoA thiolase | CoA + 3-Oxoadipyl-CoA → Acetyl-CoA + Succinyl-CoA | cytosol | 2.3.1.174 | - | -
1,2-dihydrodihydroxybenzoate dehydrogenase | cis-1,2-dihydroxycyclohexa-3,5-diene-1-carboxylate + NAD+ → Catechol + CO2 + H+ + NADH | cytosol | 1.3.1.25 | WP_000347633.1 | -
benzoylformate carboxy-lyase | Benzoylformate + H+ ⇌ Benzaldehyde + CO2 | cytosol | - | BD23_RS14720 | -

Genes: WP_000347633.1, BD23_RS14720